Cardiolipin Biosynthesis CL(16:1(9Z)/18:2(9Z,12Z)/16:1(9Z)/18:0) (SMP0210251)

Organism: Homo sapiens
Category: Metabolite Pathway / Metabolic

Description
Cardiolipin (CL) is an important component of the inner mitochondrial membrane where it constitutes about 20% of the total lipid composition. It is essential for the optimal function of numerous enzymes that are involved in mitochondrial energy metabolism (Wikipedia). Cardiolipin biosynthesis occurs mainly in the mitochondria, but there also exists an alternative synthesis route for CDP-diacylglycerol that takes place in the endoplasmic reticulum. This second route may supplement this pathway. All membrane-localized enzymes are coloured dark green in the image. First, dihydroxyacetone phosphate (or glycerone phosphate) from glycolysis is used by the cytosolic enzyme glycerol-3-phosphate dehydrogenase [NAD(+)] to synthesize sn-glycerol 3-phosphate. Second, the mitochondrial outer membrane enzyme glycerol-3-phosphate acyltransferase esterifies an acyl-group to the sn-1 position of sn-glycerol 3-phosphate to form 1-acyl-sn-glycerol 3-phosphate (lysophosphatidic acid or LPA). Third, the enzyme 1-acyl-sn-glycerol-3-phosphate acyltransferase converts LPA into phosphatidic acid (PA or 1,2-diacyl-sn-glycerol 3-phosphate) by esterifying an acyl-group to the sn-2 position of the glycerol backbone. PA is then transferred to the inner mitochondrial membrane to continue cardiolipin synthesis. Fourth, magnesium-dependent phosphatidate cytidylyltransferase catalyzes the conversion of PA into CDP-diacylglycerol. Fifth, CDP-diacylglycerol--glycerol-3-phosphate 3-phosphatidyltransferase synthesizes phosphatidylglycerophosphate (PGP). Sixth, phosphatidylglycerophosphatase and protein-tyrosine phosphatase dephosphorylates PGP to form phosphatidylglycerol (PG). Last, cardiolipin synthase catalyzes the synthesis of cardiolipin by transferring a phosphatidyl group from a second CDP-diacylglycerol to PG. It requires a divalent metal cation cofactor.

Reactions among these elements
1. Dihydroxyacetone phosphate + NADH => Glycerol 3-phosphate + NAD; catalyst: Glycerol-3-phosphate dehydrogenase [NAD(+)], cytoplasmic (GPD1)
2. LysoPA(16:1(9Z)/0:0) + Linoleoyl-CoA => PA(16:1(9Z)/18:2(9Z,12Z)) + Coenzyme A; catalyst: 1-Acyl-sn-glycerol-3-phosphate acyltransferase epsilon (AGPAT5)
3. Cytidine triphosphate + PA(16:1(9Z)/18:2(9Z,12Z)) => Pyrophosphate + CDP-DG(16:1(9Z)/18:2(9Z,12Z)); catalyst: Phosphatidate cytidylyltransferase 2 (CDS2)
4. CDP-DG(16:1(9Z)/18:2(9Z,12Z)) + Glycerol 3-phosphate => PGP(16:1(9Z)/18:2(9Z,12Z)) + Cytidine monophosphate; catalyst: CDP-diacylglycerol--glycerol-3-phosphate 3-phosphatidyltransferase, mitochondrial (PGS1)

Proteins
Glycerol-3-phosphate dehydrogenase [NAD(+)], cytoplasmic (GPD1, P21695); 1-Acyl-sn-glycerol-3-phosphate acyltransferase epsilon (AGPAT5, Q9NUQ2); Phosphatidate cytidylyltransferase 2 (CDS2, O95674); CDP-diacylglycerol--glycerol-3-phosphate 3-phosphatidyltransferase, mitochondrial (PGS1, Q32NB8); Phosphatidylglycerophosphatase and protein-tyrosine phosphatase 1 (PTPMT1, Q8WUK0); Cardiolipin synthase (CRLS1, Q9UJA2)

Metabolites
CDP-DG(16:1(9Z)/18:0); CDP-DG(16:1(9Z)/18:2(9Z,12Z)); Cytidine monophosphate; Cytidine triphosphate; Dihydroxyacetone phosphate; Glycerol 3-phosphate; Linoleoyl-CoA; LysoPA(16:1(9Z)/0:0); NAD; NADH; PA(16:1(9Z)/18:2(9Z,12Z)); PG(16:0/16:0); PGP(16:1(9Z)/18:2(9Z,12Z))

References
PMID 16678169, PMID 21173190, PMID 22409430, PMID 18238778, PMID 16460752, PMID 24549054, PMID 7772607, PMID 14702039, PMID 17974005